YL27 (AGStecher/OMM12-Resource): gallate degradation III (anaerobic)
Organism: an organism or community that the file does not name
8 reactions and 4 genes.

1. Butyryl-CoA dehydrogenase (Etf complex), EC 1.3.1.109
   2 NADH + 2 Oxidizedferredoxin + Crotonyl-CoA → 2 NAD + Butyryl-CoA + 2 Reducedferredoxin  (cytosol)
   Genes: QQR09563_1

2. Butanoyl-CoA:acetate CoA-transferase, EC 2.8.3.1, 2.8.3.8
   Acetate + Butyryl-CoA ⇌ Acetyl-CoA + Butyrate  (cytosol)
   Genes: QQR08387_1

3. acetyl-CoA:phosphate acetyltransferase, EC 2.3.1.8
   Phosphate + Acetyl-CoA ⇌ CoA + Acetylphosphate  (cytosol)
   Genes: QQR09222_1

4. ATP:acetate phosphotransferase, EC 2.7.2.1
   ATP + Acetate ⇌ ADP + Acetylphosphate  (cytosol)
   Genes: QQR09221_1

5. Acetoacetyl-CoA:acetate CoA-transferase, EC 2.8.3.1, 2.8.3.8
   Acetate + Acetoacetyl-CoA ⇌ Acetyl-CoA + Acetoacetate  (cytosol)
   Genes: QQR08387_1

6. 3-hydroxy-5-oxohexanoyl-CoA:acetate CoA-transferase, EC 2.8.3.1, 2.8.3.8
   H+ + Acetyl-CoA + 3-Hydroxy-5-oxohexanoate ⇌ Acetate + 3-Hydroxy-5-oxohexanoyl-CoA  (cytosol)
   Genes: QQR08387_1

7. Acyl-CoA:acetate CoA-transferase, EC 2.8.3.1, 2.8.3.8
   Acetate + Acyl-CoA → H+ + Acetyl-CoA + Alkanate  (cytosol)
   Genes: QQR08387_1

8. Acetyl-CoA:hexanoate-CoA transferase, EC 2.8.3.1, 2.8.3.8
   Acetyl-CoA + Hexanoate ⇌ Acetate + Hexanoyl-CoA  (cytosol)
   Genes: QQR08387_1

Genes: QQR09222_1, QQR09221_1, QQR08387_1, QQR09563_1